One subsystem of AGORA2 Proteus mirabilis WGLW4, a genome-scale metabolic model of Proteus mirabilis WGLW4, version 2.01: 31 reactions and 30 genes.
Reactions are grouped by the subsystem they have in other AGORA2 strains.

1. alcophosphamide:NAD+ oxidoreductase
   Aldophosphamide + H+ + NADH ⇌ Alcophosphamide + NAD+  (cytoplasm)
   Genes: HMPREF1310_RS12595 or WP_004250078.1 or WP_004244521.1 or HMPREF1310_RS08595 or WP_004245865.1

2. 2-carboxybenzaldehyde dehydrogenase
   H2O + NAD+ + o-Formylbenzoic acid ⇌ 2 H+ + NADH + Phthalate  (cytoplasm)
   Genes: HMPREF1310_RS00810 or WP_004243737.1 or WP_004249769.1

3. 2-chloro-2,5-dihydro-5-oxofuran-2-acetate lyase
   H+ + 2,3,5-Trichloro-cis,cis-muconate ⇌ Hydrochloric Acid + 2,5-Dichloro-carboxymethylenebut-2-en-4-olide  (cytoplasm)
   Genes: WP_004249884.1

4. 3-Chloro-cis,cis-muconate cycloisomerisation
   3-Chloro-cis,cis-muconate + H+ ⇌ Hydrochloric Acid + 4-Carboxymethylenebut-2-en-4-olide  (cytoplasm)
   Genes: WP_004249884.1

5. 2,5-Dichloro-cis,cis-muconate synthase
   Hydrochloric Acid + trans-2-Chlorodienelactone ⇌ 2,5-Dichloro-cis,cis-muconate + H+  (cytoplasm)
   Genes: WP_004249884.1

6. Dichloromethane chloride-lyase (chloride-hydrolysing)
   Dichloromethane + H2O ⇌ 2 Hydrochloric Acid + formaldehyde  (cytoplasm)
   Genes: HMPREF1310_RS10840 or WP_004251474.1 or HMPREF1310_RS03835 or WP_004246330.1 or HMPREF1310_RS17530 or WP_004245571.1

7. formaldehyde:NAD+ oxidoreductase (mycothiol-formylating)
   formaldehyde + Mycothiol + NAD+ ⇌ H+ + NADH + S-Formylmycothiol  (cytoplasm)
   Genes: WP_004249769.1 or WP_004243737.1 or HMPREF1310_RS00810

8. cis-3-Chloro-2-propene-1-ol:NAD+ oxidoreductase
   cis-3-Chloro-2-propene-1-ol + NAD+ ⇌ cis-3-Chloroallyl aldehyde + H+ + NADH  (cytoplasm)
   Genes: HMPREF1310_RS08595 or WP_004245865.1 or WP_004244521.1 or WP_004250078.1 or HMPREF1310_RS12595

9. 5-deoxy-5-fluorocytidine aminohydrolase
   5-Deoxy-5-fluorocytidine + H2O + H+ ⇌ 5-Deoxy-5-fluorouridine + Ammonium  (cytoplasm)
   Genes: HMPREF1310_RS04845

10. ATP:5-fluorodeoxyuridine 5-phosphotransferase
   5-Fluorodeoxyuridine + ATP ⇌ 5-Fluorodeoxyuridine monophosphate + ADP  (cytoplasm)
   Genes: WP_004244354.1

11. 5-fluoromuconolactone lyase (decyclizing)
   2-Fluoro-cis,cis-muconate + H+ ⇌ 5-Fluoromuconolactone  (cytoplasm)
   Genes: WP_004249884.1

12. 5-fluorouridine monophosphate:diphosphate phospho-alpha-D-ribosyl-transferase
   5-Fluorouracil + H+ + 5-Phospho-alpha-D-ribose 1-diphosphate ⇌ 5-Fluorouridine monophosphate + Diphosphate  (cytoplasm)
   Genes: WP_004250687.1 or HMPREF1310_RS06825

13. ATP:guanidinoethyyl-methyl-phosphate phosphotransferase
   ATP + Guanidinoethyl methyl phosphate ⇌ ADP + H+ + N-Phosphoguanidinoethyl methyl phosphate  (cytoplasm)
   Genes: HMPREF1310_RS07880

14. Trichloroethanol:NAD+ Oxidoreductase, EC 1.1.1.1
   Chloral Hydrate + H+ + NADH → Trichloroethanol + H2O + NAD+  (cytoplasm)
   Genes: HMPREF1310_RS12595 or WP_004244521.1 or WP_004250078.1 or HMPREF1310_RS08595 or WP_004245865.1
   KEGG R07105

15. 4-Hydroxymethylsalicylaldehyde: NAD+ Oxidoreductase
   2-Hydroxy-4-hydroxymethyl-benzaldehyde + H2O + NAD+ ⇌ 4-Hydroxymethylsalicylate + 2 H+ + NADH  (cytoplasm)
   Genes: HMPREF1310_RS00810 or WP_004243737.1 or WP_004249769.1

16. 1-Hydroxy-2-naphthaldehyde: NAD+ Oxidoreductase
   1-Hydroxy-2-naphthaldehyde + H2O + NAD+ ⇌ 1-Hydroxy-2-naphthoate + 2 H+ + NADH  (cytoplasm)
   Genes: HMPREF1310_RS00810 or WP_004243737.1 or WP_004249769.1

17. 2-hydroxy-6-oxocyclohexane-1-carbonyl-CoA hydrolase (decyclizing)
   6-Oxo-2-hydroxycyclohexane-1-carboxyl-CoA + H2O ⇌ 3-Hydroxypimelyl-CoA + H+  (cytoplasm)
   Genes: HMPREF1310_RS13210 or WP_004252226.1

18. 4-hydroxy-5-phenyltetrahydro-1,3-oxazin-2-one:NAD+ oxidoreductase
   4-Hydroxy-5-phenyltetrahydro-1,3-oxazin-2-one + NAD+ ⇌ 5-Phenyl-1,3-oxazinane-2,4-dione + H+ + NADH  (cytoplasm)
   Genes: WP_004250078.1 or WP_004244521.1 or HMPREF1310_RS12595 or WP_004245865.1 or HMPREF1310_RS08595

19. 3-Isopropylbut-3-enoyl-CoA thioesterase
   3-Isopropylbut-3-enoyl-CoA + H2O ⇌ 3-Isopropylbut-3-enoic acid + CoA + 2 H+  (cytoplasm)
   Genes: WP_004252226.1 or HMPREF1310_RS13210

20. 2-Ketocyclohexane-1-carboxyl-CoA Hydrolase
   2-Oxocyclohexane-1-carbonyl-CoA + H2O ⇌ 2 H+ + Pimeloyl-CoA  (cytoplasm)
   Genes: WP_004252226.1 or HMPREF1310_RS13210

21. ATP:5-methyldeoxycytidine-5-phosphate phosphotransferase
   ATP + Deoxy-5-methylcytidylate ⇌ 5-Methyldeoxycytidine diphosphate + ADP  (cytoplasm)
   Genes: WP_004245471.1

22. 3-Methylsalicylaldehyde: NAD+ Oxidoreductase
   H2O + 2-Hydroxy-3-methylbenzaldehyde + NAD+ ⇌ 3-Methylsalicylate + 2 H+ + NADH  (cytoplasm)
   Genes: HMPREF1310_RS00810 or WP_004243737.1 or WP_004249769.1

23. 1-Naphthaldehyde: NAD+ Oxidoreductase
   1-Naphthaldehyde + H2O + NAD+ ⇌ alpha-Naphthoic acid + 2 H+ + NADH  (cytoplasm)
   Genes: WP_004249769.1 or WP_004243737.1 or HMPREF1310_RS00810

24. 2-Naphthaldehyde: NAD+ Oxidoreductase
   2-Naphthaldehyde + H2O + NAD+ ⇌ beta-Naphthoic acid + 2 H+ + NADH  (cytoplasm)
   Genes: WP_004243737.1 or WP_004249769.1 or HMPREF1310_RS00810

25. Pentanamide amidohydrolase
   H2O + Pentanamide ⇌ Valeric Acid + Ammonium  (cytoplasm)
   Genes: WP_004252802.1

26. Paraoxon Hydrolase
   H2O + Paraoxon ⇌ 4-nitrophenolate + Diethylphosphoric acid + H+  (cytoplasm)
   Genes: HMPREF1310_RS01090 or WP_004249981.1

27. Parathion Hydrolase
   H2O + Parathion ⇌ 4-nitrophenolate + Diethylthiophosphoric acid + H+  (cytoplasm)
   Genes: WP_004249981.1 or HMPREF1310_RS01090

28. 2-phenyl-1,3-propanediol monocarbamate:NAD+ oxidoreductase
   2-Phenyl-1,3-propanediol monocarbamate + NAD+ ⇌ 3-Carbamoyl-2-phenylpropionaldehyde + H+ + NADH  (cytoplasm)
   Genes: HMPREF1310_RS08595 or WP_004245865.1 or HMPREF1310_RS12595 or WP_004250078.1 or WP_004244521.1

29. trans-3-Chloro-2-propene-1-ol:NAD+ oxidoreductase
   NAD+ + trans-3-Chloro-2-propene-1-ol ⇌ H+ + NADH + trans-3-Chloroallyl aldehyde  (cytoplasm)
   Genes: HMPREF1310_RS08595 or WP_004245865.1 or WP_004250078.1 or WP_004244521.1 or HMPREF1310_RS12595

30. 6-thioinosine 5-monophosphate:NAD+ oxidoreductase
   6-Thioinosine 5-monophosphate + H2O + NAD+ ⇌ 6-Thioxanthine 5-monophosphate + H+ + NADH  (cytoplasm)
   Genes: WP_004250843.1

31. ATP:viomycin O-phosphotransferase
   ATP + Viomycin ⇌ ADP + H+ + O-Phosphoviomycin  (cytoplasm)
   Genes: HMPREF1310_RS02695 or WP_004245908.1 or WP_004248161.1

Subsystem: Xenobiotics metabolism